ecModel (SysBioChalmers/EnzymeConstrained_humanModels): Leukotriene metabolism (part 1 of 6)
Organism: Homo sapiens
989 reactions and 122 genes.

reaction | equation | compartment | EC | gene rule | PMID
HMR_1287 | H+ + leukotriene E4 + NADPH + O2 → 20-hydroxy-LTE4 + H2O + NADP+ | peroxisome | 1.14.13.34 | - | -
HMR_1288No1: (No1) | 20-hydroxy-LTE4 [peroxisome] + NAD+ [peroxisome] + 1.5288e-07 prot_P11766 [extracellular] → 20-oxo-LTE4 [peroxisome] + H+ [peroxisome] + NADH [peroxisome] | several | - | ADH5 | -
arm_HMR_1289: (arm) | 20-oxo-LTE4 + H2O + NAD+ → pmet_HMR_1289 | peroxisome | - | ALDH3A2 or ALDH2 or ALDH1B1 or ALDH9A1 or ALDH7A1 | -
HMR_1289No1: (No1) | 7.9365e-05 prot_P51648 [extracellular] + pmet_HMR_1289 [peroxisome] → 20-COOH-LTE4 [peroxisome] + 2 H+ [peroxisome] + NADH [peroxisome] | several | - | ALDH3A2 | -
arm_HMR_1290_REV: (reversible) (arm) | 20-COOH-LTE4 + ATP + CoA → pmet_HMR_1290_REV | peroxisome | - | ACSL4 or ACSL3 or SLC27A2 or ACSL1 or ACSL5 | -
HMR_1290_REVNo1: (reversible) (No1) | 0.0095785 prot_O60488 [extracellular] + pmet_HMR_1290_REV [peroxisome] → 20-COOH-LTE4-CoA [peroxisome] + AMP [peroxisome] + PPi [peroxisome] | several | - | ACSL4 | -
arm_HMR_1290: (arm) | 20-COOH-LTE4-CoA + AMP + PPi → pmet_HMR_1290 | peroxisome | - | ACSL4 or ACSL3 or SLC27A2 or ACSL1 or ACSL5 | -
HMR_1290No1: (No1) | 0.00023148 prot_O60488 [extracellular] + pmet_HMR_1290 [peroxisome] → 20-COOH-LTE4 [peroxisome] + ATP [peroxisome] + CoA [peroxisome] | several | - | ACSL4 | -
HMR_1290No2: (No2) | 0.00023148 prot_O95573 [extracellular] + pmet_HMR_1290 [peroxisome] → 20-COOH-LTE4 [peroxisome] + ATP [peroxisome] + CoA [peroxisome] | several | - | ACSL3 | -
HMR_1290No3: (No3) | 0.00023148 prot_O14975 [extracellular] + pmet_HMR_1290 [peroxisome] → 20-COOH-LTE4 [peroxisome] + ATP [peroxisome] + CoA [peroxisome] | several | - | SLC27A2 | -
HMR_1290No4: (No4) | 0.00023148 prot_P33121 [extracellular] + pmet_HMR_1290 [peroxisome] → 20-COOH-LTE4 [peroxisome] + ATP [peroxisome] + CoA [peroxisome] | several | - | ACSL1 | -
HMR_1290No5: (No5) | 0.00023148 prot_Q9ULC5 [extracellular] + pmet_HMR_1290 [peroxisome] → 20-COOH-LTE4 [peroxisome] + ATP [peroxisome] + CoA [peroxisome] | several | - | ACSL5 | -
arm_HMR_1291: (arm) | 20-COOH-LTE4-CoA + O2 → pmet_HMR_1291 | peroxisome | - | ACOX3 or ACOX1 | -
HMR_1291No1: (No1) | 12.8601 prot_O15254 [extracellular] + pmet_HMR_1291 [peroxisome] → (18E)-20-oxo-20-CoA-LTE4 [peroxisome] + H2O2 [peroxisome] | several | - | ACOX3 | -
HMR_1292No1: (No1) | (18E)-20-oxo-20-CoA-LTE4 [peroxisome] + H2O [peroxisome] + 1.5288e-07 prot_P40939 [extracellular] + 1.5288e-07 prot_Q08426 [extracellular] + 1.5288e-07 prot_O75521 [extracellular] + 1.5288e-07 prot_P42126 [extracellular] → 18(R)-hydroxy-20-oxo-20-CoA-LTE4 [peroxisome] | several | - | HADHA and EHHADH and ECI1 and ECI2 | -
HMR_1293No1: (No1) | 18(R)-hydroxy-20-oxo-20-CoA-LTE4 [peroxisome] + NAD+ [peroxisome] + 1.5288e-07 prot_Q08426 [extracellular] + 1.5288e-07 prot_P09110 [extracellular] + 1.5288e-07 prot_P51659 [extracellular] → 20-COOH-18-oxo-LTE4-CoA [peroxisome] + H+ [peroxisome] + NADH [peroxisome] | several | - | ACAA1 and EHHADH and HSD17B4 | -
HMR_1294No1: (No1) | 20-COOH-18-oxo-LTE4-CoA [peroxisome] + CoA [peroxisome] + 1.8769e-05 prot_P09110 [extracellular] + 1.8769e-05 prot_Q9ULV0 [extracellular] → acetyl-CoA [peroxisome] + omega-COOH-dinor-LTE4-CoA [peroxisome] | several | - | ACAA1 and MYO5B | -
arm_HMR_1296: (arm) | O2 + omega-COOH-dinor-LTE4-CoA → pmet_HMR_1296 | peroxisome | - | ACOX3 or ACOX1 | -
HMR_1296No1: (No1) | 12.8601 prot_O15254 [extracellular] + pmet_HMR_1296 [peroxisome] → 18-COOH-(16E)-dinor-LTE5-CoA [peroxisome] + 7 H+ [peroxisome] | several | - | ACOX3 | -
arm_HMR_1297_REV: (reversible) (arm) | 18-COOH-(16E)-dinor-LTE5-CoA + H+ + NADPH → pmet_HMR_1297_REV | peroxisome | - | DECR1 or DECR2 | -
HMR_1297_REVNo1: (reversible) (No1) | 2.924e-05 prot_Q16698 [extracellular] + pmet_HMR_1297_REV [peroxisome] → 18-COOH-(15E)-dinor-LTE4-CoA [peroxisome] + NADP+ [peroxisome] | several | - | DECR1 | -
arm_HMR_1297: (arm) | 18-COOH-(15E)-dinor-LTE4-CoA + NADP+ → pmet_HMR_1297 | peroxisome | - | DECR1 or DECR2 | -
HMR_1297No1: (No1) | 6.4094e-05 prot_Q16698 [extracellular] + pmet_HMR_1297 [peroxisome] → 18-COOH-(16E)-dinor-LTE5-CoA [peroxisome] + H+ [peroxisome] + NADPH [peroxisome] | several | - | DECR1 | -
HMR_1297No2: (No2) | 6.4094e-05 prot_Q9NUI1 [extracellular] + pmet_HMR_1297 [peroxisome] → 18-COOH-(16E)-dinor-LTE5-CoA [peroxisome] + H+ [peroxisome] + NADPH [peroxisome] | several | - | DECR2 | -
HMR_1298_REVNo1: (reversible) (No1) | 18-COOH-(15E)-dinor-LTE4-CoA [peroxisome] + 1.5288e-07 prot_P40939 [extracellular] + 1.5288e-07 prot_Q08426 [extracellular] + 1.5288e-07 prot_O75521 [extracellular] + 1.5288e-07 prot_P42126 [extracellular] → 16e-18-oxo-18-CoA-dinor-LTE4 [peroxisome] | several | - | HADHA and EHHADH and ECI1 and ECI2 | -
HMR_1298No1: (No1) | 16e-18-oxo-18-CoA-dinor-LTE4 [peroxisome] + 1.5288e-07 prot_P40939 [extracellular] + 1.5288e-07 prot_Q08426 [extracellular] + 1.5288e-07 prot_O75521 [extracellular] + 1.5288e-07 prot_P42126 [extracellular] → 18-COOH-(15E)-dinor-LTE4-CoA [peroxisome] | several | - | HADHA and EHHADH and ECI1 and ECI2 | -
HMR_1299No1: (No1) | 16e-18-oxo-18-CoA-dinor-LTE4 [peroxisome] + H2O [peroxisome] + 1.5288e-07 prot_P40939 [extracellular] + 1.5288e-07 prot_Q08426 [extracellular] + 1.5288e-07 prot_O75521 [extracellular] + 1.5288e-07 prot_P42126 [extracellular] → 16(S)-hydroxy-18-oxo-18-CoA-LTE4 [peroxisome] | several | - | HADHA and EHHADH and ECI1 and ECI2 | -
HMR_1300No1: (No1) | 16(S)-hydroxy-18-oxo-18-CoA-LTE4 [peroxisome] + NAD+ [peroxisome] + 1.5288e-07 prot_Q08426 [extracellular] + 1.5288e-07 prot_P09110 [extracellular] + 1.5288e-07 prot_P51659 [extracellular] → 16,18-oxo-18-CoA-dinor-LTE4 [peroxisome] + H+ [peroxisome] + NADH [peroxisome] | several | - | ACAA1 and EHHADH and HSD17B4 | -
HMR_1301No1: (No1) | 16e-18-oxo-18-CoA-dinor-LTE4 [peroxisome] + CoA [peroxisome] + 1.8769e-05 prot_P09110 [extracellular] + 1.8769e-05 prot_Q9ULV0 [extracellular] → acetyl-CoA [peroxisome] + 5 H+ [peroxisome] + omega-COOH-tetranor-LTE3-CoA [peroxisome] | several | - | ACAA1 and MYO5B | -
arm_HMR_1303: (arm) | 5 H+ + O2 + omega-COOH-tetranor-LTE3-CoA → pmet_HMR_1303 | peroxisome | - | ACOX3 or ACOX1 | -
HMR_1303No1: (No1) | 12.8601 prot_O15254 [extracellular] + pmet_HMR_1303 [peroxisome] → (13E)-tetranor-16-oxo-16-CoA-LTE4 [peroxisome] + H2O2 [peroxisome] | several | - | ACOX3 | -
arm_HMR_1304: (arm) | (13E)-tetranor-16-oxo-16-CoA-LTE4 + H2O → pmet_HMR_1304 | peroxisome | - | ACOT7 or ACOT2 or ACOT1 | -
HMR_1304No1: (No1) | 8.4175e-07 prot_O00154 [extracellular] + pmet_HMR_1304 [peroxisome] → (13E)-tetranor-16-carboxy-LTE4 [peroxisome] + CoA [peroxisome] + H+ [peroxisome] | several | - | ACOT7 | -
HMR_1304No2: (No2) | 8.4175e-07 prot_P49753 [extracellular] + pmet_HMR_1304 [peroxisome] → (13E)-tetranor-16-carboxy-LTE4 [peroxisome] + CoA [peroxisome] + H+ [peroxisome] | several | - | ACOT2 | -
HMR_1304No3: (No3) | 8.4175e-07 prot_Q86TX2 [extracellular] + pmet_HMR_1304 [peroxisome] → (13E)-tetranor-16-carboxy-LTE4 [peroxisome] + CoA [peroxisome] + H+ [peroxisome] | several | - | ACOT1 | -
HMR_1303No2: (No2) | 12.8601 prot_Q15067 [extracellular] + pmet_HMR_1303 [peroxisome] → (13E)-tetranor-16-oxo-16-CoA-LTE4 [peroxisome] + H2O2 [peroxisome] | several | - | ACOX1 | -
HMR_1297_REVNo2: (reversible) (No2) | 2.924e-05 prot_Q9NUI1 [extracellular] + pmet_HMR_1297_REV [peroxisome] → 18-COOH-(15E)-dinor-LTE4-CoA [peroxisome] + NADP+ [peroxisome] | several | - | DECR2 | -
HMR_1296No2: (No2) | 12.8601 prot_Q15067 [extracellular] + pmet_HMR_1296 [peroxisome] → 18-COOH-(16E)-dinor-LTE5-CoA [peroxisome] + 7 H+ [peroxisome] | several | - | ACOX1 | -
arm_HMR_1295_REV: (reversible) (arm) | H2O + omega-COOH-dinor-LTE4-CoA → pmet_HMR_1295_REV | peroxisome | - | ACOT7 or ACOT2 or ACOT1 | -
HMR_1295_REVNo1: (reversible) (No1) | 8.4175e-07 prot_O00154 [extracellular] + pmet_HMR_1295_REV [peroxisome] → 18-COOH-LTE4 [peroxisome] + CoA [peroxisome] + H+ [peroxisome] | several | - | ACOT7 | -
arm_HMR_1295: (arm) | 18-COOH-LTE4 + CoA + H+ → pmet_HMR_1295 | peroxisome | - | ACOT7 or ACOT2 or ACOT1 | -
HMR_1295No1: (No1) | 8.4175e-07 prot_O00154 [extracellular] + pmet_HMR_1295 [peroxisome] → H2O [peroxisome] + omega-COOH-dinor-LTE4-CoA [peroxisome] | several | - | ACOT7 | -
HMR_1295No2: (No2) | 8.4175e-07 prot_P49753 [extracellular] + pmet_HMR_1295 [peroxisome] → H2O [peroxisome] + omega-COOH-dinor-LTE4-CoA [peroxisome] | several | - | ACOT2 | -
HMR_1295No3: (No3) | 8.4175e-07 prot_Q86TX2 [extracellular] + pmet_HMR_1295 [peroxisome] → H2O [peroxisome] + omega-COOH-dinor-LTE4-CoA [peroxisome] | several | - | ACOT1 | -
HMR_1295_REVNo2: (reversible) (No2) | 8.4175e-07 prot_P49753 [extracellular] + pmet_HMR_1295_REV [peroxisome] → 18-COOH-LTE4 [peroxisome] + CoA [peroxisome] + H+ [peroxisome] | several | - | ACOT2 | -
HMR_1295_REVNo3: (reversible) (No3) | 8.4175e-07 prot_Q86TX2 [extracellular] + pmet_HMR_1295_REV [peroxisome] → 18-COOH-LTE4 [peroxisome] + CoA [peroxisome] + H+ [peroxisome] | several | - | ACOT1 | -
HMR_1291No2: (No2) | 12.8601 prot_Q15067 [extracellular] + pmet_HMR_1291 [peroxisome] → (18E)-20-oxo-20-CoA-LTE4 [peroxisome] + H2O2 [peroxisome] | several | - | ACOX1 | -
HMR_1290_REVNo2: (reversible) (No2) | 0.0095785 prot_O95573 [extracellular] + pmet_HMR_1290_REV [peroxisome] → 20-COOH-LTE4-CoA [peroxisome] + AMP [peroxisome] + PPi [peroxisome] | several | - | ACSL3 | -
HMR_1290_REVNo3: (reversible) (No3) | 0.0095785 prot_O14975 [extracellular] + pmet_HMR_1290_REV [peroxisome] → 20-COOH-LTE4-CoA [peroxisome] + AMP [peroxisome] + PPi [peroxisome] | several | - | SLC27A2 | -
HMR_1290_REVNo4: (reversible) (No4) | 0.0095785 prot_P33121 [extracellular] + pmet_HMR_1290_REV [peroxisome] → 20-COOH-LTE4-CoA [peroxisome] + AMP [peroxisome] + PPi [peroxisome] | several | - | ACSL1 | -
HMR_1290_REVNo5: (reversible) (No5) | 0.0095785 prot_Q9ULC5 [extracellular] + pmet_HMR_1290_REV [peroxisome] → 20-COOH-LTE4-CoA [peroxisome] + AMP [peroxisome] + PPi [peroxisome] | several | - | ACSL5 | -
HMR_1289No2: (No2) | 7.9365e-05 prot_P05091 [extracellular] + pmet_HMR_1289 [peroxisome] → 20-COOH-LTE4 [peroxisome] + 2 H+ [peroxisome] + NADH [peroxisome] | several | - | ALDH2 | -
HMR_1289No3: (No3) | 7.9365e-05 prot_P30837 [extracellular] + pmet_HMR_1289 [peroxisome] → 20-COOH-LTE4 [peroxisome] + 2 H+ [peroxisome] + NADH [peroxisome] | several | - | ALDH1B1 | -
HMR_1289No4: (No4) | 7.9365e-05 prot_P49189 [extracellular] + pmet_HMR_1289 [peroxisome] → 20-COOH-LTE4 [peroxisome] + 2 H+ [peroxisome] + NADH [peroxisome] | several | - | ALDH9A1 | -
HMR_1289No5: (No5) | 7.9365e-05 prot_P49419 [extracellular] + pmet_HMR_1289 [peroxisome] → 20-COOH-LTE4 [peroxisome] + 2 H+ [peroxisome] + NADH [peroxisome] | several | - | ALDH7A1 | -
arm_HMR_1084: (arm) | H+ + leukotriene C4 → pmet_HMR_1084 | extracellular | - | GGT1 or GGT7 or GGT6 | -
HMR_1084No1: (No1) | 2.4155e-07 prot_P19440 + pmet_HMR_1084 → 5-L-gamma-glutamyl + LTD4 | extracellular | - | GGT1 | -
HMR_1085No1: (No1) | H2O + LTD4 + 1.9841e-07 prot_P16444 → glycine + leukotriene E4 | extracellular | - | DPEP1 | -
HMR_1084No2: (No2) | 2.4155e-07 prot_Q9UJ14 + pmet_HMR_1084 → 5-L-gamma-glutamyl + LTD4 | extracellular | - | GGT7 | -
HMR_1084No3: (No3) | 2.4155e-07 prot_Q6P531 + pmet_HMR_1084 → 5-L-gamma-glutamyl + LTD4 | extracellular | - | GGT6 | -
HMR_1096No1: (No1) | H+ [nucleus] + leukotriene A4 [nucleus] + NADPH [nucleus] + O2 [nucleus] + 0.034722 prot_P09917 [extracellular] → 5,6-epoxytetraene [nucleus] + H2O [nucleus] + NADP+ [nucleus] | several | - | ALOX5 | -
arm_HMR_1101: (arm) | leukotriene B4 + NAD+ → pmet_HMR_1101 | mitochondria | - | DHRS4 or CBR1 | -
HMR_1101No1: (No1) | 1.1292e-06 prot_Q9BTZ2 [extracellular] + pmet_HMR_1101 [mitochondria] → 12-keto-LTB4 [mitochondria] + H+ [mitochondria] + NADH [mitochondria] | several | - | DHRS4 | -
arm_HMR_1120: (arm) | 12-keto-LTB4 + GSH → pmet_HMR_1120 | mitochondria | - | MGST1 or GSTO2 or GSTP1 or MGST2 or GSTZ1 or MGST3 or GSTO1 or GSTA4 or GSTK1 | -
HMR_1120No1: (No1) | 2.0276e-07 prot_P10620 [extracellular] + pmet_HMR_1120 [mitochondria] → 12-oxo-c-LTB3 [mitochondria] | several | - | MGST1 | -
arm_HMR_1120_REV: (reversible) (arm) | 12-oxo-c-LTB3 → pmet_HMR_1120_REV | mitochondria | - | MGST1 or GSTO2 or GSTP1 or MGST2 or GSTZ1 or MGST3 or GSTO1 or GSTA4 or GSTK1 | -
HMR_1120_REVNo1: (reversible) (No1) | 2.8935e-08 prot_P10620 [extracellular] + pmet_HMR_1120_REV [mitochondria] → 12-keto-LTB4 [mitochondria] + GSH [mitochondria] | several | - | MGST1 | -
arm_HMR_1229: (arm) | 12-keto-LTB4 + H+ + NADH → pmet_HMR_1229 | mitochondria | - | PTGR1 or HSD17B12 | -
HMR_1229No1: (No1) | 3.7037e-06 prot_Q14914 [extracellular] + pmet_HMR_1229 [mitochondria] → 10,11-dihydro-12-oxo-LTB4 [mitochondria] + NAD+ [mitochondria] | several | - | PTGR1 | -
arm_HMR_1232: (arm) | 10,11-dihydro-12-oxo-LTB4 + H+ + NADPH → pmet_HMR_1232 | mitochondria | - | DHRS4 or CBR1 | -
HMR_1232No1: (No1) | 1.5518e-06 prot_Q9BTZ2 [extracellular] + pmet_HMR_1232 [mitochondria] → 10,11-dihydro-LTB4 [mitochondria] + NADP+ [mitochondria] | several | - | DHRS4 | -
arm_HMR_1264_REV: (reversible) (arm) | 10,11-dihydro-LTB4 + ATP + CoA → pmet_HMR_1264_REV | mitochondria | - | ACSL4 or ACSL3 or SLC27A2 or ACSL1 or ACSL5 | -
HMR_1264_REVNo1: (reversible) (No1) | 0.0095785 prot_O60488 [extracellular] + pmet_HMR_1264_REV [mitochondria] → 10,11-dihydro-LTB4-CoA [mitochondria] + AMP [mitochondria] + PPi [mitochondria] | several | - | ACSL4 | -
arm_HMR_1264: (arm) | 10,11-dihydro-LTB4-CoA + AMP + PPi → pmet_HMR_1264 | mitochondria | - | ACSL4 or ACSL3 or SLC27A2 or ACSL1 or ACSL5 | -
HMR_1264No1: (No1) | 0.00023148 prot_O60488 [extracellular] + pmet_HMR_1264 [mitochondria] → 10,11-dihydro-LTB4 [mitochondria] + ATP [mitochondria] + CoA [mitochondria] | several | - | ACSL4 | -
HMR_1264No2: (No2) | 0.00023148 prot_O95573 [extracellular] + pmet_HMR_1264 [mitochondria] → 10,11-dihydro-LTB4 [mitochondria] + ATP [mitochondria] + CoA [mitochondria] | several | - | ACSL3 | -
HMR_1264No3: (No3) | 0.00023148 prot_O14975 [extracellular] + pmet_HMR_1264 [mitochondria] → 10,11-dihydro-LTB4 [mitochondria] + ATP [mitochondria] + CoA [mitochondria] | several | - | SLC27A2 | -
HMR_1264No4: (No4) | 0.00023148 prot_P33121 [extracellular] + pmet_HMR_1264 [mitochondria] → 10,11-dihydro-LTB4 [mitochondria] + ATP [mitochondria] + CoA [mitochondria] | several | - | ACSL1 | -
HMR_1264No5: (No5) | 0.00023148 prot_Q9ULC5 [extracellular] + pmet_HMR_1264 [mitochondria] → 10,11-dihydro-LTB4 [mitochondria] + ATP [mitochondria] + CoA [mitochondria] | several | - | ACSL5 | -
arm_HMR_1270: (arm) | 10,11-dihydro-LTB4-CoA + O2 → pmet_HMR_1270 | mitochondria | - | ACOX3 or ACOX1 | -
HMR_1270No1: (No1) | 12.8601 prot_O15254 [extracellular] + pmet_HMR_1270 [mitochondria] → 5(S),12(R)-dihydroxy-eicosa-2,8-trans-6,14-cis-tetraenoyl-CoA [mitochondria] + H2O2 [mitochondria] | several | - | ACOX3 | -
HMR_1272No1: (No1) | 5(S),12(R)-dihydroxy-eicosa-2,8-trans-6,14-cis-tetraenoyl-CoA [mitochondria] + H2O [mitochondria] + 4.9017e-08 prot_P30084 [extracellular] + 4.9017e-08 prot_P40939 [extracellular] + 4.9017e-08 prot_Q08426 [extracellular] → 3(S),5(S),12(R)-trihydroxy-eicosa-8-trans-6,14-cis-trienoyl-CoA [mitochondria] | several | - | HADHA and EHHADH and ECHS1 | -
HMR_1274No1: (No1) | 3(S),5(S),12(R)-trihydroxy-eicosa-8-trans-6,14-cis-trienoyl-CoA [mitochondria] + NAD+ [mitochondria] + 1.5288e-07 prot_P40939 [extracellular] + 1.5288e-07 prot_Q16836 [extracellular] + 1.5288e-07 prot_Q99714 [extracellular] → 3-oxo-5(S),12(R)-dihydroxy-eicosa-8-trans-6,14-cis-trienoyl-CoA [mitochondria] + H+ [mitochondria] + NADH [mitochondria] | several | - | HSD17B10 and HADHA and HADH | -
HMR_1276No1: (No1) | 3-oxo-5(S),12(R)-dihydroxy-eicosa-8-trans-6,14-cis-trienoyl-CoA [mitochondria] + CoA [mitochondria] + 1.8769e-05 prot_P40939 [extracellular] + 1.8769e-05 prot_P42765 [extracellular] + 1.8769e-05 prot_P55084 [extracellular] → 3(S),10(R)-OH-octadeca-6-trans-4,12-cis-trienoyl-CoA [mitochondria] + acetyl-CoA [mitochondria] | several | - | HADHA and HADHB and ACAA2 | -
arm_HMR_1278: (arm) | 3(S),10(R)-OH-octadeca-6-trans-4,12-cis-trienoyl-CoA + H2O → pmet_HMR_1278 | mitochondria | - | ACOT7 or ACOT2 or ACOT1 | -
HMR_1278No1: (No1) | 8.4175e-07 prot_O00154 [extracellular] + pmet_HMR_1278 [mitochondria] → 3(S),10(R)-OH-octadeca-6-trans-4,12-cis-trienoate [mitochondria] + CoA [mitochondria] + H+ [mitochondria] | several | - | ACOT7 | -
HMR_1278No2: (No2) | 8.4175e-07 prot_P49753 [extracellular] + pmet_HMR_1278 [mitochondria] → 3(S),10(R)-OH-octadeca-6-trans-4,12-cis-trienoate [mitochondria] + CoA [mitochondria] + H+ [mitochondria] | several | - | ACOT2 | -
HMR_1278No3: (No3) | 8.4175e-07 prot_Q86TX2 [extracellular] + pmet_HMR_1278 [mitochondria] → 3(S),10(R)-OH-octadeca-6-trans-4,12-cis-trienoate [mitochondria] + CoA [mitochondria] + H+ [mitochondria] | several | - | ACOT1 | -
HMR_1270No2: (No2) | 12.8601 prot_Q15067 [extracellular] + pmet_HMR_1270 [mitochondria] → 5(S),12(R)-dihydroxy-eicosa-2,8-trans-6,14-cis-tetraenoyl-CoA [mitochondria] + H2O2 [mitochondria] | several | - | ACOX1 | -
HMR_1264_REVNo2: (reversible) (No2) | 0.0095785 prot_O95573 [extracellular] + pmet_HMR_1264_REV [mitochondria] → 10,11-dihydro-LTB4-CoA [mitochondria] + AMP [mitochondria] + PPi [mitochondria] | several | - | ACSL3 | -
HMR_1264_REVNo3: (reversible) (No3) | 0.0095785 prot_O14975 [extracellular] + pmet_HMR_1264_REV [mitochondria] → 10,11-dihydro-LTB4-CoA [mitochondria] + AMP [mitochondria] + PPi [mitochondria] | several | - | SLC27A2 | -
HMR_1264_REVNo4: (reversible) (No4) | 0.0095785 prot_P33121 [extracellular] + pmet_HMR_1264_REV [mitochondria] → 10,11-dihydro-LTB4-CoA [mitochondria] + AMP [mitochondria] + PPi [mitochondria] | several | - | ACSL1 | -
HMR_1264_REVNo5: (reversible) (No5) | 0.0095785 prot_Q9ULC5 [extracellular] + pmet_HMR_1264_REV [mitochondria] → 10,11-dihydro-LTB4-CoA [mitochondria] + AMP [mitochondria] + PPi [mitochondria] | several | - | ACSL5 | -
HMR_1232No2: (No2) | 1.5518e-06 prot_P16152 [extracellular] + pmet_HMR_1232 [mitochondria] → 10,11-dihydro-LTB4 [mitochondria] + NADP+ [mitochondria] | several | - | CBR1 | -
arm_HMR_1281_REV: (reversible) (arm) | 10,11-dihydro-12-oxo-LTB4 + H+ + NADPH → pmet_HMR_1281_REV | mitochondria | - | DHRS4 or CBR1 | -
HMR_1281_REVNo1: (reversible) (No1) | 1.5518e-06 prot_Q9BTZ2 [extracellular] + pmet_HMR_1281_REV [mitochondria] → 10,11-dihydro-12-epi-LTB4 [mitochondria] + NADP+ [mitochondria] | several | - | DHRS4 | -
arm_HMR_1281: (arm) | 10,11-dihydro-12-epi-LTB4 + NADP+ → pmet_HMR_1281 | mitochondria | - | DHRS4 or CBR1 | -
HMR_1281No1: (No1) | 1.1431e-06 prot_Q9BTZ2 [extracellular] + pmet_HMR_1281 [mitochondria] → 10,11-dihydro-12-oxo-LTB4 [mitochondria] + H+ [mitochondria] + NADPH [mitochondria] | several | - | DHRS4 | -
HMR_1281No2: (No2) | 1.1431e-06 prot_P16152 [extracellular] + pmet_HMR_1281 [mitochondria] → 10,11-dihydro-12-oxo-LTB4 [mitochondria] + H+ [mitochondria] + NADPH [mitochondria] | several | - | CBR1 | -
HMR_1281_REVNo2: (reversible) (No2) | 1.5518e-06 prot_P16152 [extracellular] + pmet_HMR_1281_REV [mitochondria] → 10,11-dihydro-12-epi-LTB4 [mitochondria] + NADP+ [mitochondria] | several | - | CBR1 | -
HMR_1229No2: (No2) | 4.7893e-05 prot_Q53GQ0 [extracellular] + pmet_HMR_1229 [mitochondria] → 10,11-dihydro-12-oxo-LTB4 [mitochondria] + NAD+ [mitochondria] | several | - | HSD17B12 | -
HMR_1120_REVNo2: (reversible) (No2) | 2.8935e-08 prot_Q9H4Y5 [extracellular] + pmet_HMR_1120_REV [mitochondria] → 12-keto-LTB4 [mitochondria] + GSH [mitochondria] | several | - | GSTO2 | -
HMR_1120_REVNo3: (reversible) (No3) | 2.8935e-08 prot_P09211 [extracellular] + pmet_HMR_1120_REV [mitochondria] → 12-keto-LTB4 [mitochondria] + GSH [mitochondria] | several | - | GSTP1 | -
HMR_1120_REVNo4: (reversible) (No4) | 2.8935e-08 prot_Q99735 [extracellular] + pmet_HMR_1120_REV [mitochondria] → 12-keto-LTB4 [mitochondria] + GSH [mitochondria] | several | - | MGST2 | -
HMR_1120_REVNo5: (reversible) (No5) | 2.8935e-08 prot_O43708 [extracellular] + pmet_HMR_1120_REV [mitochondria] → 12-keto-LTB4 [mitochondria] + GSH [mitochondria] | several | - | GSTZ1 | -
HMR_1120_REVNo6: (reversible) (No6) | 2.8935e-08 prot_O14880 [extracellular] + pmet_HMR_1120_REV [mitochondria] → 12-keto-LTB4 [mitochondria] + GSH [mitochondria] | several | - | MGST3 | -
HMR_1120_REVNo7: (reversible) (No7) | 2.8935e-08 prot_P78417 [extracellular] + pmet_HMR_1120_REV [mitochondria] → 12-keto-LTB4 [mitochondria] + GSH [mitochondria] | several | - | GSTO1 | -
HMR_1120_REVNo8: (reversible) (No8) | 2.8935e-08 prot_O15217 [extracellular] + pmet_HMR_1120_REV [mitochondria] → 12-keto-LTB4 [mitochondria] + GSH [mitochondria] | several | - | GSTA4 | -
HMR_1120_REVNo9: (reversible) (No9) | 2.8935e-08 prot_Q9Y2Q3 [extracellular] + pmet_HMR_1120_REV [mitochondria] → 12-keto-LTB4 [mitochondria] + GSH [mitochondria] | several | - | GSTK1 | -
arm_HMR_1124_REV: (reversible) (arm) | 12-oxo-c-LTB3 + H+ + NADPH → pmet_HMR_1124_REV | mitochondria | - | DHRS4 or CBR1 | -
HMR_1124_REVNo1: (reversible) (No1) | 1.5518e-06 prot_Q9BTZ2 [extracellular] + pmet_HMR_1124_REV [mitochondria] → 10,11-dihydro-12R-hydroxy-LTC4 [mitochondria] + NADP+ [mitochondria] | several | - | DHRS4 | -
arm_HMR_1124: (arm) | 10,11-dihydro-12R-hydroxy-LTC4 + NADP+ → pmet_HMR_1124 | mitochondria | - | DHRS4 or CBR1 | -
HMR_1124No1: (No1) | 1.1431e-06 prot_Q9BTZ2 [extracellular] + pmet_HMR_1124 [mitochondria] → 12-oxo-c-LTB3 [mitochondria] + H+ [mitochondria] + NADPH [mitochondria] | several | - | DHRS4 | -
HMR_1124No2: (No2) | 1.1431e-06 prot_P16152 [extracellular] + pmet_HMR_1124 [mitochondria] → 12-oxo-c-LTB3 [mitochondria] + H+ [mitochondria] + NADPH [mitochondria] | several | - | CBR1 | -
HMR_1124_REVNo2: (reversible) (No2) | 1.5518e-06 prot_P16152 [extracellular] + pmet_HMR_1124_REV [mitochondria] → 10,11-dihydro-12R-hydroxy-LTC4 [mitochondria] + NADP+ [mitochondria] | several | - | CBR1 | -
HMR_1120No2: (No2) | 2.0276e-07 prot_Q9H4Y5 [extracellular] + pmet_HMR_1120 [mitochondria] → 12-oxo-c-LTB3 [mitochondria] | several | - | GSTO2 | -
HMR_1120No3: (No3) | 2.0276e-07 prot_P09211 [extracellular] + pmet_HMR_1120 [mitochondria] → 12-oxo-c-LTB3 [mitochondria] | several | - | GSTP1 | -
HMR_1120No4: (No4) | 2.0276e-07 prot_Q99735 [extracellular] + pmet_HMR_1120 [mitochondria] → 12-oxo-c-LTB3 [mitochondria] | several | - | MGST2 | -
HMR_1120No5: (No5) | 2.0276e-07 prot_O43708 [extracellular] + pmet_HMR_1120 [mitochondria] → 12-oxo-c-LTB3 [mitochondria] | several | - | GSTZ1 | -
HMR_1120No6: (No6) | 2.0276e-07 prot_O14880 [extracellular] + pmet_HMR_1120 [mitochondria] → 12-oxo-c-LTB3 [mitochondria] | several | - | MGST3 | -
HMR_1120No7: (No7) | 2.0276e-07 prot_P78417 [extracellular] + pmet_HMR_1120 [mitochondria] → 12-oxo-c-LTB3 [mitochondria] | several | - | GSTO1 | -
HMR_1120No8: (No8) | 2.0276e-07 prot_O15217 [extracellular] + pmet_HMR_1120 [mitochondria] → 12-oxo-c-LTB3 [mitochondria] | several | - | GSTA4 | -
HMR_1120No9: (No9) | 2.0276e-07 prot_Q9Y2Q3 [extracellular] + pmet_HMR_1120 [mitochondria] → 12-oxo-c-LTB3 [mitochondria] | several | - | GSTK1 | -
HMR_1101No2: (No2) | 1.1292e-06 prot_P16152 [extracellular] + pmet_HMR_1101 [mitochondria] → 12-keto-LTB4 [mitochondria] + H+ [mitochondria] + NADH [mitochondria] | several | - | CBR1 | -
arm_HMR_1102: (arm) | leukotriene B4 + NADP+ → pmet_HMR_1102 | mitochondria | - | DHRS4 or CBR1 | -
HMR_1102No1: (No1) | 1.1431e-06 prot_Q9BTZ2 [extracellular] + pmet_HMR_1102 [mitochondria] → 12-keto-LTB4 [mitochondria] + H+ [mitochondria] + NADPH [mitochondria] | several | - | DHRS4 | -
HMR_1102No2: (No2) | 1.1431e-06 prot_P16152 [extracellular] + pmet_HMR_1102 [mitochondria] → 12-keto-LTB4 [mitochondria] + H+ [mitochondria] + NADPH [mitochondria] | several | - | CBR1 | -
arm_HMR_1103: (arm) | leukotriene B4 + NAD+ → pmet_HMR_1103 | endoplasmic reticulum | - | DHRS4 or CBR1 | -
HMR_1103No1: (No1) | 1.1292e-06 prot_Q9BTZ2 [extracellular] + pmet_HMR_1103 [endoplasmic reticulum] → 12-keto-LTB4 [endoplasmic reticulum] + H+ [endoplasmic reticulum] + NADH [endoplasmic reticulum] | several | - | DHRS4 | -
arm_HMR_1121: (arm) | 12-keto-LTB4 + GSH → pmet_HMR_1121 | endoplasmic reticulum | - | MGST1 or GSTO2 or GSTP1 or MGST2 or GSTZ1 or MGST3 or GSTO1 or GSTA4 or GSTK1 | -
HMR_1121No1: (No1) | 2.0276e-07 prot_P10620 [extracellular] + pmet_HMR_1121 [endoplasmic reticulum] → 12-oxo-c-LTB3 [endoplasmic reticulum] | several | - | MGST1 | -
arm_HMR_1121_REV: (reversible) (arm) | 12-oxo-c-LTB3 → pmet_HMR_1121_REV | endoplasmic reticulum | - | MGST1 or GSTO2 or GSTP1 or MGST2 or GSTZ1 or MGST3 or GSTO1 or GSTA4 or GSTK1 | -
HMR_1121_REVNo1: (reversible) (No1) | 2.8935e-08 prot_P10620 [extracellular] + pmet_HMR_1121_REV [endoplasmic reticulum] → 12-keto-LTB4 [endoplasmic reticulum] + GSH [endoplasmic reticulum] | several | - | MGST1 | -
HMR_1121_REVNo2: (reversible) (No2) | 2.8935e-08 prot_Q9H4Y5 [extracellular] + pmet_HMR_1121_REV [endoplasmic reticulum] → 12-keto-LTB4 [endoplasmic reticulum] + GSH [endoplasmic reticulum] | several | - | GSTO2 | -
HMR_1121_REVNo3: (reversible) (No3) | 2.8935e-08 prot_P09211 [extracellular] + pmet_HMR_1121_REV [endoplasmic reticulum] → 12-keto-LTB4 [endoplasmic reticulum] + GSH [endoplasmic reticulum] | several | - | GSTP1 | -
HMR_1121_REVNo4: (reversible) (No4) | 2.8935e-08 prot_Q99735 [extracellular] + pmet_HMR_1121_REV [endoplasmic reticulum] → 12-keto-LTB4 [endoplasmic reticulum] + GSH [endoplasmic reticulum] | several | - | MGST2 | -
HMR_1121_REVNo5: (reversible) (No5) | 2.8935e-08 prot_O43708 [extracellular] + pmet_HMR_1121_REV [endoplasmic reticulum] → 12-keto-LTB4 [endoplasmic reticulum] + GSH [endoplasmic reticulum] | several | - | GSTZ1 | -
HMR_1121_REVNo6: (reversible) (No6) | 2.8935e-08 prot_O14880 [extracellular] + pmet_HMR_1121_REV [endoplasmic reticulum] → 12-keto-LTB4 [endoplasmic reticulum] + GSH [endoplasmic reticulum] | several | - | MGST3 | -
HMR_1121_REVNo7: (reversible) (No7) | 2.8935e-08 prot_P78417 [extracellular] + pmet_HMR_1121_REV [endoplasmic reticulum] → 12-keto-LTB4 [endoplasmic reticulum] + GSH [endoplasmic reticulum] | several | - | GSTO1 | -
HMR_1121_REVNo8: (reversible) (No8) | 2.8935e-08 prot_O15217 [extracellular] + pmet_HMR_1121_REV [endoplasmic reticulum] → 12-keto-LTB4 [endoplasmic reticulum] + GSH [endoplasmic reticulum] | several | - | GSTA4 | -
HMR_1121_REVNo9: (reversible) (No9) | 2.8935e-08 prot_Q9Y2Q3 [extracellular] + pmet_HMR_1121_REV [endoplasmic reticulum] → 12-keto-LTB4 [endoplasmic reticulum] + GSH [endoplasmic reticulum] | several | - | GSTK1 | -
HMR_1121No2: (No2) | 2.0276e-07 prot_Q9H4Y5 [extracellular] + pmet_HMR_1121 [endoplasmic reticulum] → 12-oxo-c-LTB3 [endoplasmic reticulum] | several | - | GSTO2 | -
HMR_1121No3: (No3) | 2.0276e-07 prot_P09211 [extracellular] + pmet_HMR_1121 [endoplasmic reticulum] → 12-oxo-c-LTB3 [endoplasmic reticulum] | several | - | GSTP1 | -
HMR_1121No4: (No4) | 2.0276e-07 prot_Q99735 [extracellular] + pmet_HMR_1121 [endoplasmic reticulum] → 12-oxo-c-LTB3 [endoplasmic reticulum] | several | - | MGST2 | -
HMR_1121No5: (No5) | 2.0276e-07 prot_O43708 [extracellular] + pmet_HMR_1121 [endoplasmic reticulum] → 12-oxo-c-LTB3 [endoplasmic reticulum] | several | - | GSTZ1 | -
HMR_1121No6: (No6) | 2.0276e-07 prot_O14880 [extracellular] + pmet_HMR_1121 [endoplasmic reticulum] → 12-oxo-c-LTB3 [endoplasmic reticulum] | several | - | MGST3 | -
HMR_1121No7: (No7) | 2.0276e-07 prot_P78417 [extracellular] + pmet_HMR_1121 [endoplasmic reticulum] → 12-oxo-c-LTB3 [endoplasmic reticulum] | several | - | GSTO1 | -
HMR_1121No8: (No8) | 2.0276e-07 prot_O15217 [extracellular] + pmet_HMR_1121 [endoplasmic reticulum] → 12-oxo-c-LTB3 [endoplasmic reticulum] | several | - | GSTA4 | -
HMR_1121No9: (No9) | 2.0276e-07 prot_Q9Y2Q3 [extracellular] + pmet_HMR_1121 [endoplasmic reticulum] → 12-oxo-c-LTB3 [endoplasmic reticulum] | several | - | GSTK1 | -
HMR_1103No2: (No2) | 1.1292e-06 prot_P16152 [extracellular] + pmet_HMR_1103 [endoplasmic reticulum] → 12-keto-LTB4 [endoplasmic reticulum] + H+ [endoplasmic reticulum] + NADH [endoplasmic reticulum] | several | - | CBR1 | -
arm_HMR_1105: (arm) | leukotriene B4 + NADP+ → pmet_HMR_1105 | peroxisome | - | DHRS4 or CBR1 | -
HMR_1105No1: (No1) | 1.1431e-06 prot_Q9BTZ2 [extracellular] + pmet_HMR_1105 [peroxisome] → 12-keto-LTB4 [peroxisome] + H+ [peroxisome] + NADPH [peroxisome] | several | - | DHRS4 | -
arm_HMR_1122: (arm) | 12-keto-LTB4 + GSH → pmet_HMR_1122 | peroxisome | - | MGST1 or GSTO2 or GSTP1 or MGST2 or GSTZ1 or MGST3 or GSTO1 or GSTA4 or GSTK1 | -
HMR_1122No1: (No1) | 2.0276e-07 prot_P10620 [extracellular] + pmet_HMR_1122 [peroxisome] → 12-oxo-c-LTB3 [peroxisome] | several | - | MGST1 | -
arm_HMR_1122_REV: (reversible) (arm) | 12-oxo-c-LTB3 → pmet_HMR_1122_REV | peroxisome | - | MGST1 or GSTO2 or GSTP1 or MGST2 or GSTZ1 or MGST3 or GSTO1 or GSTA4 or GSTK1 | -
HMR_1122_REVNo1: (reversible) (No1) | 2.8935e-08 prot_P10620 [extracellular] + pmet_HMR_1122_REV [peroxisome] → 12-keto-LTB4 [peroxisome] + GSH [peroxisome] | several | - | MGST1 | -
arm_HMR_1230: (arm) | 12-keto-LTB4 + H+ + NADH → pmet_HMR_1230 | peroxisome | - | PTGR1 or HSD17B12 | -
HMR_1230No1: (No1) | 3.7037e-06 prot_Q14914 [extracellular] + pmet_HMR_1230 [peroxisome] → 10,11-dihydro-12-oxo-LTB4 [peroxisome] + NAD+ [peroxisome] | several | - | PTGR1 | -
arm_HMR_1233: (arm) | 10,11-dihydro-12-oxo-LTB4 + H+ + NADPH → pmet_HMR_1233 | peroxisome | - | DHRS4 or CBR1 | -
HMR_1233No1: (No1) | 1.5518e-06 prot_Q9BTZ2 [extracellular] + pmet_HMR_1233 [peroxisome] → 10,11-dihydro-LTB4 [peroxisome] + NADP+ [peroxisome] | several | - | DHRS4 | -
arm_HMR_1266_REV: (reversible) (arm) | 10,11-dihydro-LTB4 + ATP + CoA → pmet_HMR_1266_REV | peroxisome | - | ACSL4 or ACSL3 or SLC27A2 or ACSL1 or ACSL5 | -
HMR_1266_REVNo1: (reversible) (No1) | 0.0095785 prot_O60488 [extracellular] + pmet_HMR_1266_REV [peroxisome] → 10,11-dihydro-LTB4-CoA [peroxisome] + AMP [peroxisome] + PPi [peroxisome] | several | - | ACSL4 | -
arm_HMR_1266: (arm) | 10,11-dihydro-LTB4-CoA + AMP + PPi → pmet_HMR_1266 | peroxisome | - | ACSL4 or ACSL3 or SLC27A2 or ACSL1 or ACSL5 | -
HMR_1266No1: (No1) | 0.00023148 prot_O60488 [extracellular] + pmet_HMR_1266 [peroxisome] → 10,11-dihydro-LTB4 [peroxisome] + ATP [peroxisome] + CoA [peroxisome] | several | - | ACSL4 | -
HMR_1266No2: (No2) | 0.00023148 prot_O95573 [extracellular] + pmet_HMR_1266 [peroxisome] → 10,11-dihydro-LTB4 [peroxisome] + ATP [peroxisome] + CoA [peroxisome] | several | - | ACSL3 | -
HMR_1266No3: (No3) | 0.00023148 prot_O14975 [extracellular] + pmet_HMR_1266 [peroxisome] → 10,11-dihydro-LTB4 [peroxisome] + ATP [peroxisome] + CoA [peroxisome] | several | - | SLC27A2 | -
HMR_1266No4: (No4) | 0.00023148 prot_P33121 [extracellular] + pmet_HMR_1266 [peroxisome] → 10,11-dihydro-LTB4 [peroxisome] + ATP [peroxisome] + CoA [peroxisome] | several | - | ACSL1 | -
HMR_1266No5: (No5) | 0.00023148 prot_Q9ULC5 [extracellular] + pmet_HMR_1266 [peroxisome] → 10,11-dihydro-LTB4 [peroxisome] + ATP [peroxisome] + CoA [peroxisome] | several | - | ACSL5 | -
arm_HMR_1271: (arm) | 10,11-dihydro-LTB4-CoA + O2 → pmet_HMR_1271 | peroxisome | - | ACOX3 or ACOX1 | -
HMR_1271No1: (No1) | 12.8601 prot_O15254 [extracellular] + pmet_HMR_1271 [peroxisome] → 5(S),12(R)-dihydroxy-eicosa-2,8-trans-6,14-cis-tetraenoyl-CoA [peroxisome] + H2O2 [peroxisome] | several | - | ACOX3 | -
HMR_1273No1: (No1) | 5(S),12(R)-dihydroxy-eicosa-2,8-trans-6,14-cis-tetraenoyl-CoA [peroxisome] + H2O [peroxisome] + 1.5288e-07 prot_P40939 [extracellular] + 1.5288e-07 prot_Q08426 [extracellular] + 1.5288e-07 prot_O75521 [extracellular] + 1.5288e-07 prot_P42126 [extracellular] → 3(S),5(S),12(R)-trihydroxy-eicosa-8-trans-6,14-cis-trienoyl-CoA [peroxisome] | several | - | HADHA and EHHADH and ECI1 and ECI2 | -
HMR_1275No1: (No1) | 3(S),5(S),12(R)-trihydroxy-eicosa-8-trans-6,14-cis-trienoyl-CoA [peroxisome] + NAD+ [peroxisome] + 1.5288e-07 prot_Q08426 [extracellular] + 1.5288e-07 prot_P09110 [extracellular] + 1.5288e-07 prot_P51659 [extracellular] → 3-oxo-5(S),12(R)-dihydroxy-eicosa-8-trans-6,14-cis-trienoyl-CoA [peroxisome] + H+ [peroxisome] + NADH [peroxisome] | several | - | ACAA1 and EHHADH and HSD17B4 | -